# Cardiolipin Biosynthesis CL(10:0/13:0/21:0/a-25:0) (SMP0598988)

Organism: Rattus norvegicus
Category: Metabolite Pathway / Metabolic
Propagated by homology from SMP0177147

## Description
Cardiolipin (CL) is an important component of the inner mitochondrial membrane where it constitutes about 20% of the total lipid composition. It is essential for the optimal function of numerous enzymes that are involved in mitochondrial energy metabolism (Wikipedia). Cardiolipin biosynthesis occurs mainly in the mitochondria, but there also exists an alternative synthesis route for CDP-diacylglycerol that takes place in the endoplasmic reticulum. This second route may supplement this pathway. All membrane-localized enzymes are coloured dark green in the image. First, dihydroxyacetone phosphate (or glycerone phosphate) from glycolysis is used by the cytosolic enzyme glycerol-3-phosphate dehydrogenase [NAD(+)] to synthesize sn-glycerol 3-phosphate. Second, the mitochondrial outer membrane enzyme glycerol-3-phosphate acyltransferase esterifies an acyl-group to the sn-1 position of sn-glycerol 3-phosphate to form 1-acyl-sn-glycerol 3-phosphate (lysophosphatidic acid or LPA). Third, the enzyme 1-acyl-sn-glycerol-3-phosphate acyltransferase converts LPA into phosphatidic acid (PA or 1,2-diacyl-sn-glycerol 3-phosphate) by esterifying an acyl-group to the sn-2 position of the glycerol backbone. PA is then transferred to the inner mitochondrial membrane to continue cardiolipin synthesis. Fourth, magnesium-dependent phosphatidate cytidylyltransferase catalyzes the conversion of PA into CDP-diacylglycerol. Fifth, CDP-diacylglycerol--glycerol-3-phosphate 3-phosphatidyltransferase synthesizes phosphatidylglycerophosphate (PGP). Sixth, phosphatidylglycerophosphatase and protein-tyrosine phosphatase dephosphorylates PGP to form phosphatidylglycerol (PG). Last, cardiolipin synthase catalyzes the synthesis of cardiolipin by transferring a phosphatidyl group from a second CDP-diacylglycerol to PG. It requires a divalent metal cation cofactor.

## References
PMID 15057822, PMID 22673903, PMID 15489334, PMID 15632090